One subsystem of EMBL GEMs Pseudomonas massiliensis CB1, a genome-scale metabolic model of Pseudomonas massiliensis CB1: 3 reactions and 3 genes.
The model file names no subsystems; reactions are grouped by the subsystem or pathway that their identifiers have in BiGG, VMH, KEGG or MetaCyc, so a group may be only a fragment of its pathway.

1. HSDx, EC 1.1.1.3
   L-Homoserine + NAD+ ⇌ L-Aspartate 4-semialdehyde + H+ + NADH  (cytosol)
   Genes: WP_040261970.1

2. L-allo-Threonine Aldolase, EC 4.1.2.5
   L-Allo-threonine → Acetaldehyde + Glycine  (cytosol)
   Genes: WP_040259707.1 or WP_040262270.1

3. Threonine aldolase, EC 4.1.2.5
   L-Threonine → Acetaldehyde + Glycine  (cytosol)
   Genes: WP_040259707.1 or WP_040262270.1

Subsystem: Glycine, serine, alanine, and threonine metabolism